Lipoic acid metabolism - Granulibacter bethesdensis CGDNIH4
KEGG pathway gbs00785
Organism: Granulibacter bethesdensis CGDNIH4 (Prokaryotes > Bacteria > Alphaproteobacteria > Granulibacter)
Genes are placed on KEGG's reference pathway by orthology. The organism may not use every step.
Class: Metabolism > Metabolism of cofactors and vitamins

## Pyruvate oxidation, pyruvate => acetyl-CoA (module M00307, complete in this genome)
(1) Pyruvate + Thiamin diphosphate => 2-(alpha-Hydroxyethyl)thiamine diphosphate. Pyruvate + Thiamin diphosphate <=> 2-(alpha-Hydroxyethyl)thiamine diphosphate + CO2 (R00014, EC 1.2.4.1). Catalysed by pyruvate dehydrogenase E1 component subunit alpha: GbCGDNIH4_1183; pyruvate dehydrogenase E1 component subunit beta: GbCGDNIH4_1184.
(2) 2-(alpha-Hydroxyethyl)thiamine diphosphate + Enzyme N6-(lipoyl)lysine <=> [Dihydrolipoyllysine-residue acetyltransferase] S-acetyldihydrolipoyllysine + Thiamin diphosphate (R03270, EC 1.2.4.1). Catalysed by pyruvate dehydrogenase E1 component subunit alpha: GbCGDNIH4_1183; pyruvate dehydrogenase E1 component subunit beta: GbCGDNIH4_1184.
(3) [Dihydrolipoyllysine-residue acetyltransferase] S-acetyldihydrolipoyllysine => Acetyl-CoA + Enzyme N6-(dihydrolipoyl)lysine. Acetyl-CoA + Enzyme N6-(dihydrolipoyl)lysine <=> CoA + [Dihydrolipoyllysine-residue acetyltransferase] S-acetyldihydrolipoyllysine (R02569, EC 2.3.1.12). Catalysed by pyruvate dehydrogenase E2 component (dihydrolipoyllysine-residue acetyltransferase): GbCGDNIH4_1185.
- Alternative to steps 1-3: Pyruvate => Acetyl-CoA. Pyruvate + CoA + NAD+ <=> Acetyl-CoA + CO2 + NADH + H+ (R00209, EC 1.2.1.104). Catalysed by pyruvate dehydrogenase E1 component subunit alpha: GbCGDNIH4_1183; pyruvate dehydrogenase E1 component subunit beta: GbCGDNIH4_1184; dihydrolipoyl dehydrogenase: GbCGDNIH4_1187, GbCGDNIH4_2066; pyruvate dehydrogenase E2 component (dihydrolipoyllysine-residue acetyltransferase): GbCGDNIH4_1185.
(4) Enzyme N6-(dihydrolipoyl)lysine <=> Enzyme N6-(lipoyl)lysine. Enzyme N6-(dihydrolipoyl)lysine + NAD+ <=> Enzyme N6-(lipoyl)lysine + NADH + H+ (R07618, EC 1.8.1.4). Catalysed by dihydrolipoyl dehydrogenase: GbCGDNIH4_1187, GbCGDNIH4_2066.

## Lipoic acid biosynthesis, plants and bacteria, octanoyl-ACP => dihydrolipoyl-E2/H (module M00881, complete in this genome)
(1) Octanoyl-[acp] => [Lipoyl-carrier protein E2]-N6-octanoyl-L-lysine. Octanoyl-[acp] + Lipoyl-carrier protein E2 <=> [Lipoyl-carrier protein E2]-N6-octanoyl-L-lysine + Acyl-carrier protein (R12427, EC 2.3.1.181). Catalysed by lipoyl(octanoyl) transferase: GbCGDNIH4_0587.
(2) [Lipoyl-carrier protein E2]-N6-octanoyl-L-lysine => Enzyme N6-(dihydrolipoyl)lysine. [Lipoyl-carrier protein E2]-N6-octanoyl-L-lysine + [Fe-S] cluster scaffold protein carrying a [4Fe-4S]2+ cluster + 2 S-Adenosyl-L-methionine + 2 Reduced [2Fe-2S] ferredoxin + 8 H+ <=> Enzyme N6-(dihydrolipoyl)lysine + [Fe-S] cluster scaffold protein + 2 Hydrogen sulfide + 4 Fe2+ + 2 L-Methionine + 2 5'-Deoxyadenosine + 2 Oxidized [2Fe-2S] ferredoxin (R12423, EC 2.8.1.8). Catalysed by lipoyl synthase: GbCGDNIH4_1188.
(3) From the substrate of step 1: Octanoyl-[acp] => [Glycine cleavage system H]-N6-octanoyl-L-lysine. Octanoyl-[acp] + Glycine cleavage system H <=> [Glycine cleavage system H]-N6-octanoyl-L-lysine + Acyl-carrier protein (R12428, EC 2.3.1.181). Catalysed by lipoyl(octanoyl) transferase: GbCGDNIH4_0587.
(4) [Glycine cleavage system H]-N6-octanoyl-L-lysine => Dihydrolipoylprotein. [Glycine cleavage system H]-N6-octanoyl-L-lysine + [Fe-S] cluster scaffold protein carrying a [4Fe-4S]2+ cluster + 2 S-Adenosyl-L-methionine + 2 Reduced [2Fe-2S] ferredoxin + 8 H+ <=> Dihydrolipoylprotein + [Fe-S] cluster scaffold protein + 2 Hydrogen sulfide + 4 Fe2+ + 2 L-Methionine + 2 5'-Deoxyadenosine + 2 Oxidized [2Fe-2S] ferredoxin (R12424, EC 2.8.1.8). Catalysed by lipoyl synthase: GbCGDNIH4_1188.

## Further reactions
- Dihydrolipoylprotein <=> Lipoylprotein. Dihydrolipoylprotein + NAD+ <=> Lipoylprotein + NADH + H+ (R03815, EC 1.8.1.4). Catalysed by dihydrolipoyl dehydrogenase: GbCGDNIH4_1187, GbCGDNIH4_2066.
- 2-Oxoglutarate + Thiamin diphosphate => 3-Carboxy-1-hydroxypropyl-ThPP. 2-Oxoglutarate + Thiamin diphosphate <=> 3-Carboxy-1-hydroxypropyl-ThPP + CO2 (R00621, EC 1.2.4.2). Catalysed by 2-oxoglutarate dehydrogenase E1 component: GbCGDNIH4_2068.
- 3-Carboxy-1-hydroxypropyl-ThPP + Enzyme N6-(lipoyl)lysine <=> [Dihydrolipoyllysine-residue succinyltransferase] S-succinyldihydrolipoyllysine + Thiamin diphosphate (R03316, EC 1.2.4.2). Catalysed by 2-oxoglutarate dehydrogenase E1 component: GbCGDNIH4_2068.
- [Dihydrolipoyllysine-residue succinyltransferase] S-glutaryldihydrolipoyllysine => Enzyme N6-(dihydrolipoyl)lysine + Glutaryl-CoA. Glutaryl-CoA + Enzyme N6-(dihydrolipoyl)lysine <=> CoA + [Dihydrolipoyllysine-residue succinyltransferase] S-glutaryldihydrolipoyllysine (R02571, EC 2.3.1.61). Catalysed by 2-oxoglutarate dehydrogenase E2 component (dihydrolipoamide succinyltransferase): GbCGDNIH4_2067.
- [Dihydrolipoyllysine-residue succinyltransferase] S-succinyldihydrolipoyllysine => Succinyl-CoA + Enzyme N6-(dihydrolipoyl)lysine. Succinyl-CoA + Enzyme N6-(dihydrolipoyl)lysine <=> CoA + [Dihydrolipoyllysine-residue succinyltransferase] S-succinyldihydrolipoyllysine (R02570, EC 2.3.1.61). Catalysed by 2-oxoglutarate dehydrogenase E2 component (dihydrolipoamide succinyltransferase): GbCGDNIH4_2067.

## Modules complete in this genome
- Pyruvate oxidation, pyruvate => acetyl-CoA (M00307)
- Lipoic acid biosynthesis, plants and bacteria, octanoyl-ACP => dihydrolipoyl-E2/H (M00881)
